Glyoxylate and dicarboxylate metabolism in Clostridioides difficile R20291
Subsystem of Clostridium_difficile_R20291_SEED_model (csbl/Jenior_CdifficileGENRE_2021), a genome-scale metabolic model of Clostridioides difficile R20291. It holds 9 reactions and 10 genes.
The model file names no subsystems; reactions are grouped by the subsystem or pathway that their identifiers have in BiGG, VMH, KEGG or MetaCyc, so a group may be only a fragment of its pathway.

- (R)-3-Hydroxybutanoyl-CoA ⇌ H2O + Crotonyl-CoA in the cytosol_0. (3R)-3-Hydroxybutanoyl-CoA hydro-lyase (EC 4.2.1.55), encoded by 645463.3.peg.789 or 645463.3.peg.979.
- NAD + Glycerate ⇌ NADH + H+ + Tartronate semialdehyde in the cytosol_0. Glycerate NAD oxidoreductase (EC 1.1.1.60), encoded by 645463.3.peg.2859 or 645463.3.peg.2859.
- NADP + Glycerate ⇌ NADPH + H+ + Tartronate semialdehyde in the cytosol_0. Glycerate NADP oxidoreductase (EC 1.1.1.60), encoded by 645463.3.peg.2859 or 645463.3.peg.2859.
- Tartrate → H2O + Oxaloacetate in the cytosol_0. R tartrate hydro lyase oxaloacetate forming (EC 4.2.1.32), encoded by 645463.3.peg.919 or 645463.3.peg.918.
- ATP + CoA + Oxalate ⇌ PPi + AMP + Oxalyl-CoA in the cytosol_0. Oxalate:CoA ligase (AMP-forming) (EC 6.2.1.8), encoded by 645463.3.peg.3452.
- NAD + Glycine + Tetrahydrofolate ⇌ NADH + CO2 + NH3 + 5-10-Methylenetetrahydrofolate in the cytosol_0. glycine synthase (EC 1.4.4.2, 1.8.1.4, 2.1.2.10), encoded by 645463.3.peg.233.
- 4-Hydroxy-2-oxoglutarate ⇌ Pyruvate + Glyoxalate in the cytosol_0. 4 hydroxy 2 oxoglutarate glyoxylate lyase pyruvate forming (EC 4.1.3.16, 4.1.3.42), encoded by (645463.3.peg.3700 and 645463.3.peg.3700) or 645463.3.peg.3700.
- H2O + 2-Phosphoglycolate → Phosphate + Glycolate in the cytosol_0. 2-Phosphoglycolate phosphohydrolase (EC 3.1.3.18), encoded by 645463.3.peg.3650.
- O2 + Glycolate → H2O2 + Glyoxalate in the cytosol_0. Glycolate oxygen 2 oxidoreductase (EC 1.1.3.15), encoded by 645463.3.peg.1077 and unknown gene.